A KEGG organism pathway
Organism: Salmonella enterica subsp. enterica serovar Javiana (Prokaryotes > Bacteria > Enterobacteria > Salmonella)
The steps and any description are KEGG's general ones. This genome's genes are matched to them by orthology.

Genes
* CFSAN001992_13900: phospholipase

Name of this pathway: Ether lipid metabolism - Salmonella enterica subsp. enterica serovar Javiana
KEGG pathway senj00565
Class: Metabolism > Lipid metabolism
